CS_bin_14_pep (JianfengLiu1/Biohydrogen_GEMs_iMeta): Cysteine Metabolism
Organism: an organism or community that the file does not name
3 reactions and 2 genes.
The model file names no subsystems; reactions are grouped by the subsystem or pathway that their identifiers have in BiGG, VMH, KEGG or MetaCyc, so a group may be only a fragment of its pathway.

- Cys Gly + H2O => L-Cysteine + Glycine in the cytosol. Alanyl aminopeptidase (cys-gly) (EC 3.4.11.1, 3.4.11.2, 3.4.11.23, 3.4.13.-, 3.4.13.18), encoded by CS_bin_14_GM001218.
- 3'-Phosphoadenylyl sulfate + Reduced thioredoxin => 2 H+ + Adenosine 3',5'-bisphosphate + Sulfite + Oxidized thioredoxin in the cytosol. Phosphoadenylyl-sulfate reductase (thioredoxin) (EC 1.8.4.8), encoded by CS_bin_14_GM000226.
- 2 Reduced glutathione + S-Sulfo-L-cysteine => L-Cysteine + Oxidized glutathione + H+ + Sulfite in the cytosol. S-sulfo-L-cysteine sulfite lyase, no gene assigned.